One subsystem of Latilactobacillus_fuchuensis_ELA214068__testmultiplegenomes.RAST.fbamodel (TheMEMOLab/SalmonMicrobialGenomeAtlas_SMGA), a genome-scale metabolic model of Latilactobacillus fuchuensis: 10 reactions and 14 genes.
The model file names no subsystems; reactions are grouped by the subsystem or pathway that their identifiers have in BiGG, VMH, KEGG or MetaCyc, so a group may be only a fragment of its pathway.

reaction | equation | compartment | EC | gene rule | PMID
UDPglucose 4-epimerase | UDP-glucose <-> UDP-galactose | cytosol_0 | 5.1.3.2 | Latilactobacillus_fuchuensis_ELA214068__testmultiplegenomes.RAST.CDS.1816 or Latilactobacillus_fuchuensis_ELA214068__testmultiplegenomes.RAST.CDS.1483 | -
UDP-D-galactopyranose furanomutase | UDP-galactose <-> UDP-D-galacto-1,4-furanose | cytosol_0 | 5.4.99.9 | Latilactobacillus_fuchuensis_ELA214068__testmultiplegenomes.RAST.CDS.326 | -
UDPglucose:alpha-D-galactose-1-phosphate uridylyltransferase | UDP-glucose + D-Galactose 1-phosphate <-> UDP-galactose + Glucose-1-phosphate | cytosol_0 | 2.7.7.12 | Latilactobacillus_fuchuensis_ELA214068__testmultiplegenomes.RAST.CDS.1817 | -
Protein-N(pai)-phosphohistidine:sugar N(pai)-phosphotransferase | Dulcose + Protein N-pros-phosphohistidine <-> Galactitol 1-phosphate + Protein histidine | cytosol_0 | 2.7.1.69 | Latilactobacillus_fuchuensis_ELA214068__testmultiplegenomes.RAST.CDS.1029 or Latilactobacillus_fuchuensis_ELA214068__testmultiplegenomes.RAST.CDS.1029 | -
D-Galactose 6-phosphate ketol-isomerase | 6-Phospho-D-galactose <-> D-Tagatose 6-phosphate | cytosol_0 | 5.3.1.26 | Latilactobacillus_fuchuensis_ELA214068__testmultiplegenomes.RAST.CDS.1808 or Latilactobacillus_fuchuensis_ELA214068__testmultiplegenomes.RAST.CDS.1809 | -
ATP:D-tagatose-6-phosphate 1-phosphotransferase | ATP + D-Tagatose 6-phosphate <-> ADP + H+ + D-Tagatose 1,6-biphosphate | cytosol_0 | 2.7.1.11, 2.7.1.144, 2.7.1.56 | Latilactobacillus_fuchuensis_ELA214068__testmultiplegenomes.RAST.CDS.1070 or (Latilactobacillus_fuchuensis_ELA214068__testmultiplegenomes.RAST.CDS.1707 or Latilactobacillus_fuchuensis_ELA214068__testmultiplegenomes.RAST.CDS.1721) | -
D tagatose 1 6 bisphosphate D glyceraldehyde 3 phosphate lyase glycerone phosphate forming | D-Tagatose 1,6-biphosphate <-> Glycerone-phosphate + Glyceraldehyde3-phosphate | cytosol_0 | 4.1.2.40 | Latilactobacillus_fuchuensis_ELA214068__testmultiplegenomes.RAST.CDS.1708 or Latilactobacillus_fuchuensis_ELA214068__testmultiplegenomes.RAST.CDS.1810 | -
N-Acetyl-D-galactosamine 6-phosphate amidohydrolase | H2O + N-Acetyl-D-galactosamine 6-phosphate <-> Acetate + D-Galactosamine 6-phosphate | cytosol_0 | 3.5.1.25 | Latilactobacillus_fuchuensis_ELA214068__testmultiplegenomes.RAST.CDS.1709 | -
ATP:D-galactose 1-phosphotransferase | ATP + Galactose -> ADP + H+ + D-Galactose 1-phosphate | cytosol_0 | 2.7.1.6 | Latilactobacillus_fuchuensis_ELA214068__testmultiplegenomes.RAST.CDS.1815 | -
UTP alpha D galactose 1 phosphate uridylyltransferase | UTP + D-Galactose 1-phosphate -> PPi + UDP-galactose | cytosol_0 | 2.7.7.10 | Latilactobacillus_fuchuensis_ELA214068__testmultiplegenomes.RAST.CDS.1817 | -

Subsystem: Galactose metabolism